Cardiolipin Biosynthesis CL(11:0/i-13:0/i-13:0/i-20:0) (SMP0614196)

Organism: Rattus norvegicus
Category: Metabolite Pathway / Metabolic
Propagated by homology from SMP0187392

Description
Cardiolipin (CL) is an important component of the inner mitochondrial membrane where it constitutes about 20% of the total lipid composition. It is essential for the optimal function of numerous enzymes that are involved in mitochondrial energy metabolism (Wikipedia). Cardiolipin biosynthesis occurs mainly in the mitochondria, but there also exists an alternative synthesis route for CDP-diacylglycerol that takes place in the endoplasmic reticulum. This second route may supplement this pathway. All membrane-localized enzymes are coloured dark green in the image. First, dihydroxyacetone phosphate (or glycerone phosphate) from glycolysis is used by the cytosolic enzyme glycerol-3-phosphate dehydrogenase [NAD(+)] to synthesize sn-glycerol 3-phosphate. Second, the mitochondrial outer membrane enzyme glycerol-3-phosphate acyltransferase esterifies an acyl-group to the sn-1 position of sn-glycerol 3-phosphate to form 1-acyl-sn-glycerol 3-phosphate (lysophosphatidic acid or LPA). Third, the enzyme 1-acyl-sn-glycerol-3-phosphate acyltransferase converts LPA into phosphatidic acid (PA or 1,2-diacyl-sn-glycerol 3-phosphate) by esterifying an acyl-group to the sn-2 position of the glycerol backbone. PA is then transferred to the inner mitochondrial membrane to continue cardiolipin synthesis. Fourth, magnesium-dependent phosphatidate cytidylyltransferase catalyzes the conversion of PA into CDP-diacylglycerol. Fifth, CDP-diacylglycerol--glycerol-3-phosphate 3-phosphatidyltransferase synthesizes phosphatidylglycerophosphate (PGP). Sixth, phosphatidylglycerophosphatase and protein-tyrosine phosphatase dephosphorylates PGP to form phosphatidylglycerol (PG). Last, cardiolipin synthase catalyzes the synthesis of cardiolipin by transferring a phosphatidyl group from a second CDP-diacylglycerol to PG. It requires a divalent metal cation cofactor.

References
PMID 15057822, PMID 22673903, PMID 15489334, PMID 15632090